# Cardiolipin Biosynthesis CL(18:0/16:0/16:1(9Z)/18:0) (SMP0069380, PW070393)

Organism: Mus musculus
Category: Metabolic

## Steps
1. NADH + Dihydroxyacetone phosphate + Hydrogen Ion => NAD + Glycerol 3-phosphate; enzyme: Glycerol-3-phosphate dehydrogenase [NAD(+)], cytoplasmic (Gpd1)
2. Stearoyl-CoA + Glycerol 3-phosphate => Coenzyme A + LPA(18:0/0:0); enzyme: Glycerol-3-phosphate acyltransferase 1, mitochondrial (Gpam)
3. LPA(18:0/0:0) + Palmityl-CoA => Coenzyme A + PA(18:0/16:0); enzyme: 1-acyl-sn-glycerol-3-phosphate acyltransferase epsilon (Agpat5)
4. Transport: PA(18:0/16:0) [Mitochondrial Outer Membrane] => PA(18:0/16:0) [Mitochondrial Inner Membrane]
5. Cytidine triphosphate + PA(18:0/16:0) => Pyrophosphate + CDP-DG(18:0/16:0); enzyme: Phosphatidate cytidylyltransferase 2 (Cds2); EC 2.7.7.41
6. CDP-DG(18:0/16:0) + Glycerol 3-phosphate => Cytidine monophosphate + PGP(18:0/16:0); enzyme: CDP-diacylglycerol--glycerol-3-phosphate 3-phosphatidyltransferase, mitochondrial (Pgs1); EC 2.7.8.5
7. Water + PGP(18:0/16:0) => PG(18:0/16:0) + Phosphate; enzyme: Phosphatidylglycerophosphatase and protein-tyrosine phosphatase 1 (Ptpmt1)
8. PG(18:0/16:0) + CDP-DG(16:1(9Z)/18:0) => Cytidine monophosphate + CL(18:0/16:0/16:1(9Z)/18:0); enzyme: Cardiolipin synthase (CMP-forming) (Crls1)

## Linked pathways
Glycolysis via Dihydroxyacetone phosphate

## Proteins
Glycerol-3-phosphate acyltransferase 1, mitochondrial (Gpam, Q61586); Phosphatidylglycerophosphatase and protein-tyrosine phosphatase 1 (Ptpmt1, Q66GT5); CDP-diacylglycerol--glycerol-3-phosphate 3-phosphatidyltransferase, mitochondrial (Pgs1, Q8BHF7); Phosphatidate cytidylyltransferase 2 (Cds2, Q99L43); 1-acyl-sn-glycerol-3-phosphate acyltransferase epsilon (Agpat5, Q9D1E8); Cardiolipin synthase (CMP-forming) (Crls1, Q80ZM8); Glycerol-3-phosphate dehydrogenase [NAD(+)], cytoplasmic (Gpd1, P13707)

## Metabolites
CDP-DG(16:1(9Z)/18:0); CDP-DG(18:0/16:0); CL(18:0/16:0/16:1(9Z)/18:0); Coenzyme A; Cytidine monophosphate; Cytidine triphosphate; Dihydroxyacetone phosphate; Glycerol 3-phosphate; Hydrogen Ion; LPA(18:0/0:0); NAD; NADH; PA(18:0/16:0); PG(18:0/16:0); PGP(18:0/16:0); Palmityl-CoA; Phosphate; Pyrophosphate; Stearoyl-CoA; Water

## Summary
Cardiolipin (CL) is an important component of the inner mitochondrial membrane where it constitutes about 20% of the total lipid composition. It is essential for the optimal function of numerous enzymes that are involved in mitochondrial energy metabolism (Wikipedia). Cardiolipin biosynthesis occurs mainly in the mitochondria, but there also exists an alternative synthesis route for CDP-diacylglycerol that takes place in the endoplasmic reticulum. This second route may supplement this pathway. All membrane-localized enzymes are coloured dark green in the image. First, dihydroxyacetone phosphate (or glycerone phosphate) from glycolysis is used by the cytosolic enzyme glycerol-3-phosphate dehydrogenase [NAD(+)] to synthesize sn-glycerol 3-phosphate. Second, the mitochondrial outer membrane enzyme glycerol-3-phosphate acyltransferase esterifies an acyl-group to the sn-1 position of sn-glycerol 3-phosphate to form 1-acyl-sn-glycerol 3-phosphate (lysophosphatidic acid or LPA). Third, the enzyme 1-acyl-sn-glycerol-3-phosphate acyltransferase converts LPA into phosphatidic acid (PA or 1,2-diacyl-sn-glycerol 3-phosphate) by esterifying an acyl-group to the sn-2 position of the glycerol backbone. PA is then transferred to the inner mitochondrial membrane to continue cardiolipin synthesis. Fourth, magnesium-dependent phosphatidate cytidylyltransferase catalyzes the conversion of PA into CDP-diacylglycerol. Fifth, CDP-diacylglycerol--glycerol-3-phosphate 3-phosphatidyltransferase synthesizes phosphatidylglycerophosphate (PGP). Sixth, phosphatidylglycerophosphatase and protein-tyrosine phosphatase dephosphorylates PGP to form phosphatidylglycerol (PG). Last, cardiolipin synthase catalyzes the synthesis of cardiolipin by transferring a phosphatidyl group from a second CDP-diacylglycerol to PG. It requires a divalent metal cation cofactor.